One subsystem of The Consensus Genome-Scale Metabolic Model of Yeast (SysBioChalmers/workshops), a genome-scale metabolic model of Saccharomyces cerevisiae S288C: 50 reactions and 47 genes.

- (S)-lactate [cytoplasm] + 2 ferricytochrome c [mitochondrion] => 2 ferrocytochrome c [mitochondrion] + pyruvate [cytoplasm]. (S)-lactate:ferricytochrome-c 2-oxidoreductase (EC 1.1.2.3), encoded by (CYC7 and CYB2) or (CYC1 and CYB2).
- ATP + bicarbonate + pyruvate => ADP + H+ + oxaloacetate + phosphate in the cytoplasm. pyruvate carboxylase (EC 6.4.1.1), encoded by PYC2 or PYC1.
- (S)-malate + NAD <=> H+ + NADH + oxaloacetate in the cytoplasm. malate dehydrogenase, cytoplasmic (EC 1.1.1.37), encoded by MDH2.
- ATP + oxaloacetate => ADP + carbon dioxide + phosphoenolpyruvate in the cytoplasm. phosphoenolpyruvate carboxykinase (EC 4.1.1.49), encoded by PCK1.
- ADP + H+ + phosphoenolpyruvate => ATP + pyruvate in the cytoplasm. pyruvate kinase (EC 2.7.1.40), encoded by CDC19 or PYK2.
- acetate + ATP + coenzyme A => acetyl-CoA + AMP + diphosphate in the nucleus. acetyl-CoA synthetase nuclear (EC 6.2.1.1), encoded by ACS2.
- 2-oxoglutarate + acetyl-CoA + H2O => coenzyme A + H+ + homocitrate in the nucleus. homocitrate synthase (EC 2.3.3.14), encoded by LYS21 or LYS20.
- acetaldehyde + H2O + NAD => acetate + 2 H+ + NADH in the mitochondrion. aldehyde dehydrogenase (acetylaldehyde, NAD) (EC 1.2.1.5), encoded by ALD4.
- acetate + ATP + coenzyme A => acetyl-CoA + AMP + diphosphate in the mitochondrion. acetyl-CoA synthetase (EC 6.2.1.1), encoded by ACS1.
- 3-methyl-2-oxobutanoate + acetyl-CoA + H2O => 2-isopropylmalate + coenzyme A + H+ in the mitochondrion. 2-isopropylmalate synthase (EC 2.3.3.13), encoded by LEU4.
- 2 acetyl-CoA <=> acetoacetyl-CoA + coenzyme A in the mitochondrion. acetyl-CoA C-acetyltransferase (EC 2.3.1.9), encoded by ERG10.
- acetyl-CoA + ATP + bicarbonate => ADP + H+ + malonyl-CoA + phosphate in the mitochondrion. acetyl-Coa carboxylase (EC 6.3.4.14, 6.4.1.2), encoded by HFA1.
- acetyl-CoA + H2O => acetate + coenzyme A + H+ in the mitochondrion. acetyl-CoA hydrolase (EC 3.1.2.1), encoded by ACH1.
- acetate + succinyl-CoA <=> acetyl-CoA + succinate in the mitochondrion. succinyl-CoA:acetate CoA transferase (EC 3.1.2.1), encoded by ACH1.
- 2-oxoglutarate + acetyl-CoA + H2O => coenzyme A + H+ + homocitrate in the mitochondrion. homocitrate synthase (EC 2.3.3.14), encoded by LYS21 or LYS20.
- acetaldehyde + H2O + NADP(+) => acetate + 2 H+ + NADPH in the mitochondrion. aldehyde dehydrogenase (acetylaldehyde, NADP) (EC 1.2.1.5), encoded by ALD5 or ALD4.
- H2O + indol-3-ylacetaldehyde + NAD => 2 H+ + indole-3-acetate + NADH in the mitochondrion. aldehyde dehydrogenase (indole-3-acetaldehyde, NAD) (EC 1.2.1.5), encoded by ALD4.
- H2O + indol-3-ylacetaldehyde + NADP(+) => 2 H+ + indole-3-acetate + NADPH in the mitochondrion. aldehyde dehydrogenase (indole-3-acetaldehyde, NADP) (EC 1.2.1.5), encoded by ALD5 or ALD4.
- 4-aminobutanal + H2O + NAD => gamma-aminobutyrate + 2 H+ + NADH in the mitochondrion. Aminobutyraldehyde dehydrogenase (EC 1.2.1.5), encoded by ALD4.
- fumarate + H2O <=> (S)-malate in the mitochondrion. fumarase (EC 4.2.1.2), encoded by FUM1.
- (S)-malate + NAD <=> H+ + NADH + oxaloacetate in the mitochondrion. malate dehydrogenase (EC 1.1.1.37), encoded by MDH1.
- (S)-malate + NAD => carbon dioxide + NADH + pyruvate in the mitochondrion. malic enzyme (NAD) (EC 1.1.1.38), encoded by MAE1.
- coenzyme A + NAD + pyruvate => acetyl-CoA + carbon dioxide + NADH in the mitochondrion. pyruvate dehydrogenase (EC 1.2.4.1, 1.8.1.4, 2.3.1.12), encoded by PDB1 and PDA1 and LPD1 and PDX1 and LAT1.
- (S)-malate + NADP(+) => carbon dioxide + NADPH + pyruvate in the mitochondrion. malic enzyme (NADP) (EC 1.1.1.38), encoded by MAE1.
- fumarate + H2O <=> (S)-malate in the cytoplasm. fumarase, cytoplasmic (EC 4.2.1.2), encoded by FUM1.
- L-glycine + NAD + THF => 5,10-methylenetetrahydrofolate + ammonium + carbon dioxide + NADH in the mitochondrion. glycine cleavage system (EC 1.4.4.2, 1.8.1.4, 2.1.2.10), encoded by GCV3 and GCV1 and LPD1 and GCV2.
- (R)-S-lactoylglutathione + H2O => (R)-lactate + glutathione + H+ in the mitochondrion. hydroxyacylglutathione hydrolase (EC 3.1.2.6), encoded by GLO4.
- (R)-lactate + 2 ferricytochrome c => 2 ferrocytochrome c + pyruvate in the mitochondrion. (R)-lactate:ferricytochrome-c 2-oxidoreductase (EC 1.1.2.4, 1.1.99.-), encoded by (DLD2 and CYC7) or (DLD2 and CYC1).
- H+ + methylglyoxal + NADPH => (S)-lactaldehyde + NADP(+) in the cytoplasm. L-lactaldehyde:NADP+ 1-oxidoreductase (EC 1.1.1.-, 1.1.1.21, 1.1.1.265, 1.1.1.283), encoded by GRE3 or GRE2.
- acetaldehyde + H2O + NADP(+) => acetate + 2 H+ + NADPH in the cytoplasm. aldehyde dehydrogenase (acetaldehyde, NADP) (EC 1.2.1.4), encoded by ALD6.
- acetate + ATP + coenzyme A => acetyl-CoA + AMP + diphosphate in the cytoplasm. acetyl-CoA synthetase (EC 6.2.1.1), encoded by ACS1 or ACS2.
- 3-methyl-2-oxobutanoate + acetyl-CoA + H2O => 2-isopropylmalate + coenzyme A + H+ in the cytoplasm. 2-isopropylmalate synthase (EC 2.3.3.13), encoded by LEU4 or LEU9.
- 2 acetyl-CoA <=> acetoacetyl-CoA + coenzyme A in the cytoplasm. acetyl-CoA C-acetyltransferase (EC 2.3.1.9), encoded by ERG10.
- acetyl-CoA + ATP + bicarbonate => ADP + H+ + malonyl-CoA + phosphate in the cytoplasm. acetyl-CoA carboxylase, reaction (EC 6.3.4.14), encoded by BPL1 and ACC1.
- acetyl-CoA + glyoxylate + H2O => (S)-malate + coenzyme A + H+ in the cytoplasm. malate synthase (EC 2.3.3.9), encoded by DAL7 or MLS1.
- H2O + indol-3-ylacetaldehyde + NADP(+) => 2 H+ + indole-3-acetate + NADPH in the cytoplasm. aldehyde dehydrogenase (indole-3-acetaldehyde, NADP) (EC 1.2.1.4), encoded by ALD6.
- acetyl-CoA + glyoxylate + H2O => (S)-malate + coenzyme A + H+ in the peroxisome. malate synthase (EC 2.3.3.9), encoded by MLS1.
- (S)-malate + NAD <=> H+ + NADH + oxaloacetate in the peroxisome. malate dehydrogenase, peroxisomal (EC 1.1.1.37), encoded by MDH3.
- 5,10-methenyl-THF + H2O => 5-formyltetrahydrofolic acid + H+ in the mitochondrion. tetrahydrofolate aminomethyltransferase (EC 1.4.4.2, 1.8.1.4, 2.1.2.10), encoded by GCV3 and GCV1 and LPD1 and GCV2.
- (R)-lactate [cytoplasm] + 2 ferricytochrome c [mitochondrion] => 2 ferrocytochrome c [mitochondrion] + pyruvate [cytoplasm]. (R)-lactate:ferricytochrome-c 2-oxidoreductase (EC 1.1.2.4, 1.1.99.-), encoded by (DLD1 and CYC7) or (DLD1 and CYC1) or (CYC7 and DLD3) or (DLD3 and CYC1).
- H+ + L-glycine + lipoamide => carbon dioxide + S(8)-aminomethyldihydrolipoamide in the mitochondrion. glycine-cleavage complex (lipoamide) (EC 1.4.4.2, 1.8.1.4, 2.1.2.10), encoded by GCV3 and GCV1 and LPD1 and GCV2.
- S(8)-aminomethyldihydrolipoamide + THF => 5,10-methylenetetrahydrofolate + ammonium + dihydrolipoamide in the mitochondrion. glycine-cleavage system (lipoamide) (EC 1.4.4.2, 1.8.1.4, 2.1.2.10), encoded by GCV3 and GCV1 and LPD1 and GCV2.
- dihydrolipoamide + NAD => H+ + lipoamide + NADH in the mitochondrion. glycine-cleavage complex (lipoamide) (EC 1.2.4.2, 1.4.4.2, 1.8.1.4, 2.1.2.10, 2.3.1.61), encoded by (GCV3 and GCV1 and LPD1 and GCV2) or (KGD2 and LPD1 and KGD1).
- 2-oxoglutarate + H+ + lipoamide => carbon dioxide + S(8)-succinyldihydrolipoamide in the mitochondrion. oxoglutarate dehydrogenase (lipoamide) (EC 1.2.4.2, 1.8.1.4, 2.3.1.61), encoded by KGD2 and LPD1 and KGD1.
- coenzyme A + S(8)-succinyldihydrolipoamide => dihydrolipoamide + succinyl-CoA in the mitochondrion. oxoglutarate dehydrogenase (dihydrolipoamide S-succinyltransferase) (EC 1.2.4.2, 1.8.1.4, 2.3.1.61), encoded by KGD2 and LPD1 and KGD1.
- H+ + L-glycine + lipoylprotein => carbon dioxide + S(8)-aminomethyldihydrolipoylprotein in the mitochondrion. glycine-cleavage complex (lipoylprotein) (EC 1.4.4.2, 1.8.1.4, 2.1.2.10), encoded by GCV3 and GCV1 and LPD1 and GCV2.
- S(8)-aminomethyldihydrolipoylprotein + THF => 5,10-methylenetetrahydrofolate + ammonium + dihydrolipoylprotein in the mitochondrion. glycine-cleavage complex (lipoylprotein) (EC 1.4.4.2, 1.8.1.4, 2.1.2.10), encoded by GCV3 and GCV1 and LPD1 and GCV2.
- dihydrolipoylprotein + NAD => H+ + lipoylprotein + NADH in the mitochondrion. glycine-cleavage complex (lipoylprotein) (EC 1.4.4.2, 1.8.1.4, 2.1.2.10), encoded by GCV3 and GCV1 and LPD1 and GCV2.
- (R)-S-lactoylglutathione + H2O => (R)-lactate + glutathione + H+ in the cytoplasm. hydroxyacylglutathione hydrolase (EC 3.1.2.6), encoded by GLO2.
- glutathione + methylglyoxal => (R)-S-lactoylglutathione in the cytoplasm. lactoylglutathione lyase (EC 4.4.1.5), encoded by GLO1.

Subsystem: Pyruvate metabolism